SRR9275057.asm1 (Gibbons-Lab/2021_microbiome_course_data): Transport, extracellular
Organism: an organism or community that the file does not name
45 reactions and 32 genes.
The model file names no subsystems; reactions are grouped by the subsystem or pathway that their identifiers have in BiGG, VMH, KEGG or MetaCyc, so a group may be only a fragment of its pathway.

1. Acetaldehyde reversible transport (ACALDt)
   Acetaldehyde [extracellular space] <-> Acetaldehyde [cytosol]
   Genes: none (spontaneous)

2. L alanine reversible transport via proton symport (ALAt2r)
   L-Alanine [extracellular space] + H+ [extracellular space] -> L-Alanine [cytosol] + H+ [cytosol]
   Genes: k141_151_62

3. Alanine-Sodium symporter (ALAt4)
   L-Alanine [extracellular space] + Sodium [extracellular space] -> L-Alanine [cytosol] + Sodium [cytosol]
   Genes: k141_146_27 or k141_151_62 or k141_155_56

4. L arganine reversible transport via proton symport (ARGt2r)
   L-Arginine [extracellular space] + H+ [extracellular space] -> L-Arginine [cytosol] + H+ [cytosol]
   Genes: k141_155_56

5. ARGtiDF (ARGt5r)
   L-Arginine [extracellular space] <-> L-Arginine [cytosol]
   Genes: k141_155_56

6. L-asparagine transport in via sodium symport (ASNt4)
   L-Asparagine [extracellular space] + Sodium [extracellular space] -> L-Asparagine [cytosol] + Sodium [cytosol]
   Genes: k141_146_27

7. Benzoate transport (diffusion) (BZt)
   Benzoate [extracellular space] <-> Benzoate [cytosol]
   Genes: none (spontaneous)

8. CAATPS
   ATP [cytosol] + 2 Calcium [cytosol] + H2O [cytosol] -> ADP [cytosol] + 2 Calcium [extracellular space] + H+ [extracellular space] + Phosphate [cytosol]
   Genes: k141_111_53

9. Choline transport via proton symport (CHLt2)
   Choline [extracellular space] + H+ [extracellular space] -> Choline [cytosol] + H+ [cytosol]
   Genes: k141_150_30

10. CO2 transporter via diffusion (CO2t)
   CO2 [extracellular space] <-> CO2 [cytosol]
   Genes: none (spontaneous)

11. Deoxyribose transport via ABC system (DRIBabc)
   ATP [cytosol] + Deoxyribose [extracellular space] + H2O [cytosol] -> ADP [cytosol] + Deoxyribose [cytosol] + H+ [cytosol] + Phosphate [cytosol]
   Genes: k141_162_1

12. D lactate transport via proton symport (D_LACt2)
   H+ [extracellular space] + D-Lactate [extracellular space] -> H+ [cytosol] + D-Lactate [cytosol]
   Genes: k141_35_11

13. Ethanolamine transport via diffusion  extracellular (ETHAt)
   Ethanolamine [extracellular space] <-> Ethanolamine [cytosol]

14. Iron  II  transport (FE2t)
   Fe2+ [extracellular space] -> Fe2+ [cytosol]
   Genes: k141_21_50 or k141_35_1 or k141_35_117 or k141_53_25 or k141_70_118

15. Glycoaldehydye reversible transport (GCALDt)
   Glycolaldehyde [extracellular space] <-> Glycolaldehyde [cytosol]

16. D-glucose transport in via proton symport (GLCt2)
   D-Glucose [extracellular space] + H+ [extracellular space] -> D-Glucose [cytosol] + H+ [cytosol]
   Genes: k141_132_104 or k141_94_4

17. Glycolate transport via diffusion (GLYCLTt)
   Glycolate [extracellular space] <-> Glycolate [cytosol]

18. Glycolate transport via proton symport, reversible (GLYCLTt2r)
   Glycolate [extracellular space] + H+ [extracellular space] -> Glycolate [cytosol] + H+ [cytosol]
   Genes: k141_35_11

19. Glycine reversible transport via proton symport (GLYt2r)
   Glycine [extracellular space] + H+ [extracellular space] -> Glycine [cytosol] + H+ [cytosol]
   Genes: k141_151_62

20. Glycine transport via sodium symport (GLYt4)
   Glycine [extracellular space] + Sodium [extracellular space] -> Glycine [cytosol] + Sodium [cytosol]
   Genes: k141_146_27

21. Guanine transport (GUAt)
   Guanine [extracellular space] <-> Guanine [cytosol]
   Genes: k141_97_2

22. H2O transport via diffusion (H2Ot)
   H2O [extracellular space] <-> H2O [cytosol]
   Genes: k141_132_104 or k141_35_89 (can also be spontaneous)

23. Potassium reversible transport  via proton symport (Kt2r)
   H+ [extracellular space] + Potassium [extracellular space] -> H+ [cytosol] + Potassium [cytosol]
   Genes: k141_101_12 or (k141_101_11 and k141_101_12) or (k141_101_12 and k141_101_30)

24. Lactose transport via proton symport (LCTSt)
   H+ [extracellular space] + Lactose [extracellular space] -> H+ [cytosol] + Lactose [cytosol]

25. LYStiDF (LYSt5r)
   L-Lysine [extracellular space] <-> L-Lysine [cytosol]
   Genes: k141_155_56

26. L lactate reversible transport via proton symport (L_LACt2r)
   H+ [extracellular space] + L-Lactate [extracellular space] -> H+ [cytosol] + L-Lactate [cytosol]
   Genes: k141_35_11

27. D mannose transport in via proton symport (MANt2)
   H+ [extracellular space] + D-Mannose [extracellular space] -> H+ [cytosol] + D-Mannose [cytosol]
   Genes: k141_159_61

28. Nicotinic acid transport (NACt)
   Nicotinate [extracellular space] <-> Nicotinate [cytosol]

29. Sodium transport (uniport) (NAt)
   Sodium [extracellular space] -> Sodium [cytosol]
   Genes: k141_132_104 or k141_35_89

30. Sodium proton antiporter  HNA is 11 (NAt3_1)
   H+ [extracellular space] + Sodium [cytosol] -> H+ [cytosol] + Sodium [extracellular space]
   Genes: k141_100_21 or k141_160_21 or k141_64_13 or k141_96_23

31. Nicotinamide acid uptake (NCAMUP)
   Nicotinamide [extracellular space] <-> Nicotinamide [cytosol]

32. Ammonia reversible transport (NH4t)
   Ammonium [extracellular space] <-> Ammonium [cytosol]
   Genes: k141_50_10

33. NO transport (diffusion) (NOt)
   Nitric oxide [extracellular space] <-> Nitric oxide [cytosol]

34. Octadecenoate  n C181  transport in via uniport (OCDCEAt)
   Octadecenoate (n-C18:1) [extracellular space] <-> Octadecenoate (n-C18:1) [cytosol]

35. Ornithine transport via diffusion (ORNt)
   Ornithine [extracellular space] <-> Ornithine [cytosol]
   Genes: k141_155_56

36. Heme transport (PHEMEt)
   Protoheme [extracellular space] <-> Protoheme [cytosol]

37. Phosphate reversible transport via symport (PIt2r)
   H+ [extracellular space] + Phosphate [extracellular space] -> H+ [cytosol] + Phosphate [cytosol]
   Genes: k141_35_6

38. L proline reversible transport via proton symport (PROt2r)
   H+ [extracellular space] + L-Proline [extracellular space] -> H+ [cytosol] + L-Proline [cytosol]
   Genes: k141_161_8

39. Na+/Proline-L symporter (PROt4)
   Sodium [extracellular space] + L-Proline [extracellular space] -> Sodium [cytosol] + L-Proline [cytosol]
   Genes: k141_35_157

40. Spermidine transport in via proton antiport (SPMDt3i)
   H+ [extracellular space] + Spermidine [cytosol] -> H+ [cytosol] + Spermidine [extracellular space]
   Genes: k141_94_4

41. Succinate transport via proton symport (SUCCt2r)
   H+ [extracellular space] + Succinate [extracellular space] -> H+ [cytosol] + Succinate [cytosol]
   Genes: k141_35_91

42. Thymine reversible transport via facilated diffusion (THYMt)
   Thymine [extracellular space] <-> Thymine [cytosol]
   Genes: k141_97_2

43. Uracil transport via facilated diffusion (URAt)
   Uracil [extracellular space] <-> Uracil [cytosol]
   Genes: k141_114_60 or k141_97_2

44. Urea transport via facilitate diffusion (UREAt)
   Urea [extracellular space] <-> Urea [cytosol]
   Genes: k141_132_104 or k141_35_89

45. D xylose reversible transport (XYLt)
   D-Xylose [extracellular space] <-> D-Xylose [cytosol]
   Genes: k141_137_2 or k141_162_57